S1SBMLmodel (MolecularBioinformatics/NAD-GSMM): GABA shunt
Organism: Homo sapiens
3 reactions and 3 genes.

- L-Glutamate + H => 4-Aminobutanoate + CO2 in the unknownCompartment1. GLUDC L-Glutamate --> 4-Aminobutanoate + CO2 (EC 4.1.1.15), encoded by GAD2.
- 4-Aminobutanoate + 2-Oxoglutarate <=> L-Glutamate + Succinate semialdehyde in the unknownCompartment2. ABTArm 4-Aminobutanoate + 2-Oxoglutarate --> Succinate semialdehyde + L-Glutamate (EC 2.6.1.19), encoded by ABAT.
- H2O + NAD + Succinate semialdehyde => 2 H + NADH + Succinate in the unknownCompartment2. r0178 Succinate semialdehyde + NAD+ + H2O --> Succinate + NADH + H+ (EC 1.2.1.24), encoded by ALDH5A1.

Genes: GAD2, ABAT, ALDH5A1